Pentose phosphate pathway in Gottschalkia acidurici 9a
Subsystem of EMBL GEMs Gottschalkia acidurici 9a, a genome-scale metabolic model of Gottschalkia acidurici 9a. It holds 8 reactions and 8 genes.
The model file names no subsystems; reactions are grouped by the subsystem or pathway that their identifiers have in BiGG, VMH, KEGG or MetaCyc, so a group may be only a fragment of its pathway.

1. Glucose 6 phosphate isomerase, EC 5.3.1.9
   D-Glucose 6-phosphate <=> Beta D glucose 6 phosphate  (cytosol)
   Genes: WP_014966805.1

2. Ribose-5-phosphate isomerase, EC 5.3.1.6
   Alpha-D-Ribose 5-phosphate <=> D-Ribulose 5-phosphate  (cytosol)
   Genes: WP_014966409.1

3. Ribulose 5-phosphate 3-epimerase, EC 5.1.3.1
   D-Ribulose 5-phosphate <=> D-Xylulose 5-phosphate  (cytosol)
   Genes: WP_041702042.1

4. Transketolase, EC 2.2.1.1
   Alpha-D-Ribose 5-phosphate + D-Xylulose 5-phosphate <=> Glyceraldehyde 3-phosphate + Sedoheptulose 7-phosphate  (cytosol)
   Genes: WP_014968214.1 and WP_014968215.1

5. Transaldolase, EC 2.2.1.2
   Glyceraldehyde 3-phosphate + Sedoheptulose 7-phosphate <=> D-Erythrose 4-phosphate + D-Fructose 6-phosphate  (cytosol)
   Genes: WP_014966396.1

6. Sedoheptulose 1,7-bisphosphate D-glyceraldehyde-3-phosphate-lyase, EC 4.1.2.13
   Sedoheptulose 1,7-bisphosphate <=> Dihydroxyacetone phosphate + D-Erythrose 4-phosphate  (cytosol)
   Genes: WP_014966395.1

7. Transketolase, EC 2.2.1.1
   D-Erythrose 4-phosphate + D-Xylulose 5-phosphate <=> D-Fructose 6-phosphate + Glyceraldehyde 3-phosphate  (cytosol)
   Genes: WP_014968214.1 and WP_014968215.1

8. Phosphofructokinase (s7p), EC 2.7.1.11
   ATP + Sedoheptulose 7-phosphate => ADP + H+ + Sedoheptulose 1,7-bisphosphate  (cytosol)
   Genes: WP_014968161.1

Genes: WP_014966395.1, WP_014966805.1, WP_014968161.1, WP_041702042.1, WP_014966409.1, WP_014966396.1, WP_014968214.1, WP_014968215.1